One subsystem of BY (cumbof/muODE), a genome-scale metabolic model of an organism or community that the file does not name: 6 reactions and 3 genes.

1. alanine racemase, EC 5.1.1.10, 5.1.1.1
   L-Alanine <-> D-Alanine  (cytosol)
   Genes: CM170637_1_2250 or CM170637_1_2295 or CM170637_1_3206

2. glutamine racemase, EC 5.1.1.10, 5.1.1.1
   L-Glutamine <-> D-Glutamine  (cytosol)
   Genes: CM170637_1_2250 or CM170637_1_2295 or CM170637_1_3206

3. serine racemase, EC 5.1.1.10, 5.1.1.1
   L-Serine <-> D-Serine  (cytosol)
   Genes: CM170637_1_2250 or CM170637_1_2295 or CM170637_1_3206

4. ornithine racemase, EC 5.1.1.10, 5.1.1.1
   Ornithine <-> D-Ornithine  (cytosol)
   Genes: CM170637_1_2250 or CM170637_1_2295 or CM170637_1_3206

5. 2-Amino-3-mercaptopropionic acid racemase, EC 5.1.1.10, 5.1.1.1
   L-Cysteine <-> D-Cysteine  (cytosol)
   Genes: CM170637_1_2250 or CM170637_1_2295 or CM170637_1_3206

6. amino-acid racemase, EC 5.1.1.10, 5.1.1.1
   L-Amino acid <-> D-Amino acid  (cytosol)
   Genes: CM170637_1_2250 or CM170637_1_2295 or CM170637_1_3206

Genes: CM170637_1_2250, CM170637_1_2295, CM170637_1_3206

Subsystem: L-alanine degradation I